One subsystem of AGORA2 Salmonella enterica subsp enterica serovar Agona str 58 E 08, a genome-scale metabolic model of Salmonella enterica subsp enterica serovar Agona str 58 E 08, version 2.01: 5 reactions and 4 genes.

1. GD1b synthase
   CMP-N-acetyl-beta-neuraminate(2-) + ganglioside GM1 <-> CMP + GD1b + proton  (cytosol)
   Genes: SA58_RS10470 or WP_000348074.1

2. GD2 synthase
   N-Acetyl-D-galactosaminyl-1,4-beta-N-acetylneuraminyl-2,3-alpha-D- galactosyl-1,4-beta-D-glucosylceramide + CMP-N-acetyl-beta-neuraminate(2-) <-> CMP + GD2 + proton  (cytosol)
   Genes: SA58_RS10470 or WP_000348074.1

3. GQ1 synthase
   CMP-N-acetyl-beta-neuraminate(2-) + GT1a <-> CMP + GQ1 + proton  (cytosol)
   Genes: WP_000348074.1 or SA58_RS10470

4. GT1b synthase
   CMP-N-acetyl-beta-neuraminate(2-) + N-acetylneuraminosyl-D-galactosyl-N-acetyl-D-galactosaminyl-(N-acetylneuraminosyl)-D-galactosyl-D-glucosylceramide dianion <-> CMP + GT1b + proton  (cytosol)
   Genes: WP_000348074.1 or SA58_RS10470

5. Sialidase, Cytosol (Neu2)
   GT1b + Water -> N-acetylneuraminate + GD1b  (cytosol)
   Genes: SA58_RS13860 or WP_000871527.1

Genes: SA58_RS10470, WP_000348074.1, SA58_RS13860, WP_000871527.1

Subsystem: O-glycan degradation